blankName (saracardoso/Metabolic_Models): Beta-alanine metabolism
Organism: Homo sapiens
13 reactions and 19 genes.

1. MAR04078, EC 1.5.3.17
   H2O + O2 + spermine => 3-amino-propanal + H2O2 + spermidine  (cytosol)
   Genes: SMOX

2. MAR04079, EC 1.2.1.3
   3-amino-propanal + H2O + NADP+ => beta-alanine + 2 H+ + NADPH  (cytosol)
   Genes: ALDH3A2 or ALDH2 or ALDH1B1 or ALDH9A1 or ALDH7A1

3. MAR04425, EC 6.3.2.11
   ATP + beta-alanine + histidine => AMP + carnosine + H+ + PPi  (cytosol)
   Genes: CARNS1
   Evidence: PMID 448355, 487087

4. MAR04427, EC 3.4.13.3, 3.4.13.20
   carnosine + H2O => beta-alanine + histidine  (cytosol)
   Genes: CNDP2 or CNDP1
   Evidence: PMID 2334521, 4026801 Closed in the default model.

5. MAR07993, EC 1.2.1.3
   3-amino-propanal + H2O + NAD+ => beta-alanine + 2 H+ + NADH  (cytosol)
   Genes: ALDH3A2 or ALDH2 or ALDH1B1 or ALDH9A1 or ALDH7A1 Closed in the default model.

6. MAR07991
   H2O + O2 + spermidine => 1,3-diaminopropane + 4-aminobutanal + H2O2  (cytosol)

7. MAR07992, EC 1.4.3.6, 1.4.3.21, 1.4.3.22
   1,3-diaminopropane + H2O + O2 => 3-amino-propanal + H+ + H2O2 + NH3  (cytosol)
   Genes: AOC1 or AOC3 or AOC2 Closed in the default model.

8. 1, 3-Diaminopropane:Oxygen Oxidoreductase (Deaminating), EC 1.4.3.6
   1,3-diaminopropane + H2O + O2 => 3-amino-propanal + H2O2 + NH4+  (cytosol)
   Genes: AOC1 or AOC3 or AOC2
   Evidence: PMID 15035803, 8920635, 9653080 Closed in the default model.

9. MAR04689
   4-aminobutanal + H2O + NAD+ => 4-aminobutyrate + 2 H+ + NADH  (cytosol)
   Genes: ALDH9A1

10. MAR04174, EC 4.1.1.11, 4.1.1.15
   aspartate + H+ => beta-alanine + CO2  (cytosol)
   Genes: GAD1 or GAD2
   Evidence: PMID 10411630, 12887686, 1516767, 2878977, 6387051, 6707648 Closed in the default model.

11. MAR04330, EC 2.6.1.55, 2.6.1.19
   3-oxopropanoate + glutamate <=> AKG + beta-alanine  (mitochondria)
   Genes: ABAT
   Evidence: PMID 10447691, 23842, 3113494, 3132542, 4154214, 4719123, 7851425

12. MAR04347, EC 3.5.1.6
   3-ureidopropionate + H+ + H2O => beta-alanine + CO2 + NH3  (cytosol)
   Genes: UPB1
   Evidence: PMID 10542323, 15638804, 3678231 Closed in the default model.

13. MAR04735, EC 4.2.1.17
   acrylyl-CoA + H2O <=> 3-hydroxypropionyl-CoA  (mitochondria)
   Genes: HADHA and EHHADH and ECHS1
   Evidence: PMID 10671535